L_lactis_310 (DriesClose/Validation-PaRMMoSaHN): inulin degradation
Organism: an organism or community that the file does not name
5 reactions and 1 gene.

1. Raffinose fructohydrolase, EC 3.2.1.26
   H2O + Melitose → D-Fructose + Melibiose  (cytosol)
   Genes: MAHDIM_03940

2. Stachyose fructohydrolase, EC 3.2.1.26
   H2O + Stachyose → D-Fructose + Manninotriose  (cytosol)
   Genes: MAHDIM_03940

3. Sucrose 6-phosphate fructohydrolase, EC 3.2.1.26
   H2O + 6-Phosphosucrose → D-glucose-6-phosphate + D-Fructose  (cytosol)
   Genes: MAHDIM_03940

4. sucrose alpha-glucohydrolase, EC 3.2.1.26, 3.2.1.48
   H2O + Sucrose → ALPHA-D-GLUCOSE + FRUCTOSE  (cytosol)
   Genes: MAHDIM_03940

5. R06102, EC 3.2.1.26
   H2O + 6-Phosphosucrose → FRUCTOSE + 6-O-phosphonato-alpha-D-glucopyranose  (cytosol)
   Genes: MAHDIM_03940